One subsystem of iBsu1103 (SophiaSantos/DesignOptimizationMicrobialCommunities), a genome-scale metabolic model of an organism or community that the file does not name: 10 reactions.
The model file names no subsystems; reactions are grouped by the subsystem or pathway that their identifiers have in BiGG, VMH, KEGG or MetaCyc, so a group may be only a fragment of its pathway.

reaction | equation | compartment | EC | gene rule | PMID
NADPH:6,7-dihydropteridine oxidoreductase | Dihydrobiopterin_C9H13N5O3 + H+ + NADPH_C21H27N7O17P3 <-> NADP+_C21H26N7O17P3 + Tetrahydrobiopterin | cytosol | 1.5.1.34 | - | -
chorismate:L-glutamine aminotransferase | Chorismate_C10H8O6 + L-Glutamine <-> L-Glutamate_C5H8NO4 + 4-Amino-4-deoxychorismate_C10H10NO5 | cytosol | 2.6.1.85 | - | -
4-amino-4-deoxychorismate pyruvate-lyase | 4-Amino-4-deoxychorismate_C10H10NO5 -> 4-Aminobenzoate_C7H6NO2 + H+ + Pyruvate_C3H3O3 | cytosol | 4.1.3.38 | - | -
2-Amino-4-hydroxy-6-hydroxymethyl-7,8-dihydropteridine:4- | 4-Aminobenzoate_C7H6NO2 + 2-Amino-4-hydroxy-6-hydroxymethyl-7,8-dihydropteridine <-> H2O_H2O + Dihydropteroate_C14H13N6O3 | cytosol | 2.5.1.15 | - | -
7,8-dihydropteroate:L-glutamate ligase (ADP-forming) | L-Tyrosine + Dihydropteroate_C14H13N6O3 + ATP_C10H13N5O13P3 -> H+ + Dihydrofolate_C19H19N7O6 + Orthophosphate_HO4P + ADP_C10H13N5O10P2 | cytosol | 6.3.2.12, 6.3.2.17 | - | -
2-Amino-4-hydroxy-6-(erythro-1,2,3-trihydroxypropyl) | 3 H2O_H2O + 2-Amino-4-hydroxy-6-(erythro-1,2,3-trihydroxypropyl)dihydropteridine triphosphate -> 3 H+ + 3 Orthophosphate_HO4P + 2-Amino-4-hydroxy-6-(D-erythro-1,2,3-trihydroxypropyl)-7,8- dihydropteridine | cytosol | 3.1.3.1 | - | -
2-Amino-4-hydroxy-6-(D-erythro-1,2,3-trihydroxypropyl)-7,8- | 2-Amino-4-hydroxy-6-(D-erythro-1,2,3-trihydroxypropyl)-7,8- dihydropteridine <-> 2-Amino-4-hydroxy-6-hydroxymethyl-7,8-dihydropteridine + Glycolaldehyde | cytosol | 4.1.2.25 | - | -
ATP:2-amino-4-hydroxy-6-hydroxymethyl-7,8-dihydropteridine | 2-Amino-4-hydroxy-6-hydroxymethyl-7,8-dihydropteridine + ATP_C10H13N5O13P3 <-> AMP_C10H13N5O7P + 2-Amino-7,8-dihydro-4-hydroxy-6-(diphosphooxymethyl)pteridine_C7H9N5O8P2 | cytosol | 2.7.6.3 | - | -
2-Amino-4-hydroxy-6-hydroxymethyl-7,8-dihydropteridine- | 4-Aminobenzoate_C7H6NO2 + 2-Amino-7,8-dihydro-4-hydroxy-6-(diphosphooxymethyl)pteridine_C7H9N5O8P2 -> Pyrophosphate_H2O7P2 + Dihydropteroate_C14H13N6O3 | cytosol | 2.5.1.15 | - | -
Tetrahydrofolate:L-glutamate gamma-ligase (ADP-forming) | L-Glutamate_C5H8NO4 + ATP_C10H13N5O13P3 + Tetrahydrofolate_C19H21N7O6 -> Tetrahydrofolyl-[Glu](2)_C24H27N8O9 + H+ + Orthophosphate_HO4P + ADP_C10H13N5O10P2 | cytosol | 6.3.2.17 | - | -

Subsystem: Folate biosynthesis